Propanoate metabolism in Clostridium sp. MD294
Subsystem of 97138.0 (lanl/friendlyNets), a genome-scale metabolic model of Clostridium sp. MD294. It holds 4 reactions and 6 genes.
The model file names no subsystems; reactions are grouped by the subsystem or pathway that their identifiers have in BiGG, VMH, KEGG or MetaCyc, so a group may be only a fragment of its pathway.

1. propanoyl-CoA:formate C-propanoyltransferase, EC 2.3.1.-, 2.3.1.54
   CoA + 2-Oxobutyrate <-> Propionyl-CoA + Formate  (cytosol)
   Genes: USF29860.1

2. propanoyl-CoA:phosphate propanoyltransferase, EC 2.3.1.-, 2.3.1.222, 2.3.1.8
   Phosphate + Propionyl-CoA <-> Propionyl phosphate + CoA  (cytosol)
   Genes: USF28726.1

3. glycerone-phosphate phosphate-lyase (methylglyoxal-forming), EC 4.2.3.3
   Glycerone-phosphate -> 2-Oxopropanal + Phosphate  (cytosol)
   Genes: USF29621.1

4. Propane-1,3-diol:NAD+ 1-oxidoreductase, EC 1.1.1.1, 1.1.1.202
   Propanal + NADH + H+ <-> Optal + NAD  (cytosol)
   Genes: USF30993.1 or USF31408.1 or USF29667.1